28133.90 (emmamglass/Bacterial_Pathogens_GENRE_Database): Transport
Organism: Prevotella nigrescens
39 reactions.
The model file names no subsystems; reactions are grouped by the subsystem or pathway that their identifiers have in BiGG, VMH, KEGG or MetaCyc, so a group may be only a fragment of its pathway.

1. 3Mop Reversible Trasport (rxn11317_c)
   3MOP [extracellular] <-> 3MOP [cytosol]

2. Sulfite Reductase (methylmenaquinone) (rxn13746_c)
   Sulfite [extracellular] + 3 methymenaquinol 7 [extracellular] <-> 3 methylmenaquinone 7 [cytosol] + 3 H2O [cytosol] + H2S [cytosol]

3. Sulfite Reductase (menaquinone) (rxn13745_c)
   H+ [extracellular] + Sulfite [extracellular] + 3 mql7 [extracellular] <-> 3 H2O [cytosol] + H+ [cytosol] + H2S [cytosol] + 3 Menaquinone 7 [cytosol]

4. Tetrathionate Reductase (rxn13751_c)
   2 H+ [extracellular] + Tetrathionate [extracellular] + mql7 [extracellular] <-> Menaquinone 7 [cytosol] + 2 H+ [cytosol] + 2 H2S2O3 [cytosol]

5. Tetrathionate Reductase (rxn13752_c)
   Tetrathionate [extracellular] + methymenaquinol 7 [extracellular] <-> 2 H2S2O3 [cytosol] + methylmenaquinone 7 [cytosol]

6. Manganese oxide reductase (rxn13724_c)
   2 H+ [extracellular] + methymenaquinol 7 [extracellular] + Manganese(IV) oxide [extracellular] <-> Mn2+ [cytosol] + 2 H2O [cytosol] + methylmenaquinone 7 [cytosol]

7. Manganese (Mn+2) transport via diffusion (extracellular to periplasm) (rxn08952_c)
   Mn2+ [extracellular] <-> Mn2+ [cytosol]

8. Co(III) Reductase: S. oneidensis (rxn13678_c)
   2 Co3+ [extracellular] + mql7 [extracellular] <-> 2 H+ [cytosol] + 2 Co2+ [cytosol] + Menaquinone 7 [cytosol]

9. cobalt (Co+2) transport via diffusion (extracellular to periplasm) (rxn08241_c)
   Co2+ [extracellular] <-> Co2+ [cytosol]

10. Fe (III) Reductase (menaquinone 7: 2H per 2 e-) (rxn13702_c)
   2 fe3 [extracellular] + mql7 [extracellular] <-> 2 Fe2+ [cytosol] + 2 H+ [cytosol] + Menaquinone 7 [cytosol]

11. calcium transport in/out via proton antiporter (rxn05514_c), EC 2.A.19.-.-
   Ca2+ [extracellular] + H+ [extracellular] <-> Ca2+ [cytosol] + H+ [cytosol]

12. TRANS-RXN0-462.cp (rxn29190_c)
   Toxopyrimidine [extracellular] <-> Toxopyrimidine [cytosol]

13. electrogenic potassium:proton antiport (rxn41398_c)
   2 H+ [extracellular] + K+ [extracellular] <-> 2 H+ [cytosol] + K+ [cytosol]

14. Mitochondrial thiamine pyrophosphate carrier 1 (rxn13096_c)
   TPP [extracellular] <-> TPP [cytosol]

15. magnesium (Mg+2) transport in/out via proton antiport (periplasm) (rxn08921_c)
   Mg [extracellular] + 2 H+ [extracellular] <-> 2 H+ [cytosol] + Mg [cytosol]

16. TRANS-RXNBWI-115401 (rxn31935_c)
   Sulfite [extracellular] <-> Sulfite [cytosol]

17. Light_rxn_1 (rxn31584_c)
   2 NADPH [cytosol] + O2 [cytosol] + 14 H+ [cytosol] -> 2 H2O [extracellular] + 2 NADP [cytosol] + 12 H+ [extracellular]

18. Squalene-2,3-epoxide endoplamic reticular transport (rxn09640_c)
   Squalene 2,3-oxide [extracellular] <-> Squalene 2,3-oxide [cytosol]

19. Transport of dethiobiotin, mitochondrial (rxn13121_c)
   Dethiobiotin [extracellular] <-> Dethiobiotin [cytosol]

20. L-tyrosine transport via diffusion (extracellular to periplasm) (rxn09339_c)
   L-Tyrosine [extracellular] <-> L-Tyrosine [cytosol]

21. sodium independent glutamine/arginine exchange (rxn27379_c)
   L-Arginine [extracellular] + L-Glutamine [extracellular] <-> L-Arginine [cytosol] + L-Glutamine [cytosol]

22. Cotransport of L-serine and H+ (rxn42988_c)
   2 L-Serine [extracellular] + 2 H+ [extracellular] <-> 2 L-Serine [cytosol] + 2 H+ [cytosol]

23. Cotransport of L-methionine and H+ (rxn47471_c)
   2 L-Methionine [extracellular] + 2 H+ [extracellular] <-> 2 L-Methionine [cytosol] + 2 H+ [cytosol]

24. Cotransport of L-alanine and H+ (rxn47859_c)
   2 L-Alanine [extracellular] + 2 H+ [extracellular] <-> 2 L-Alanine [cytosol] + 2 H+ [cytosol]

25. aspartate-glutamate peroxisomal shuttle (rxn09865_c)
   L-Glutamate [extracellular] + L-Aspartate [extracellular] <-> L-Glutamate [cytosol] + L-Aspartate [cytosol]

26. Cotransport of L-histidine and H+ (rxn44825_c)
   2 H+ [extracellular] + 2 L-Histidine [extracellular] <-> 2 H+ [cytosol] + 2 L-Histidine [cytosol]

27. L-lysine transport via diffusion (extracellular to periplasm) (rxn08856_c)
   L-Lysine [extracellular] <-> L-Lysine [cytosol]

28. tryptophan uptake (rxn05222_c)
   L-Tryptophan [extracellular] <-> L-Tryptophan [cytosol]

29. L-threonine  via sodium symport (periplasm) (rxn09306_c)
   L-Threonine [extracellular] + Na+ [extracellular] <-> L-Threonine [cytosol] + Na+ [cytosol]

30. Trans-Rxnbwi-115362.Ce.Maizeexp.Val_Val (rxn05245_c)
   L-Valine [extracellular] <-> L-Valine [cytosol]

31. Cotransport of L-phenylalanine and H+ (rxn40745_c)
   2 L-Phenylalanine [extracellular] + 2 H+ [extracellular] <-> 2 L-Phenylalanine [cytosol] + 2 H+ [cytosol]

32. D-glucose transport via PEP:Pyr PTS (periplasm) (rxn08612_c)
   D-Glucose [extracellular] + Phosphoenolpyruvate [cytosol] -> Pyruvate [cytosol] + D-glucose-6-phosphate [cytosol]

33. Chloride/Proton Antiport (rxn08233_c)
   2 Cl- [extracellular] + H+ [extracellular] <-> H+ [cytosol] + 2 Cl- [cytosol]

34. Asparagine/Na+ symporter (rxn34491_c)
   L-Asparagine [extracellular] + Na+ [extracellular] <-> L-Asparagine [cytosol] + Na+ [cytosol]

35. Cotransport of L-glycine and H+ (rxn42058_c)
   2 Glycine [extracellular] + 2 H+ [extracellular] <-> 2 Glycine [cytosol] + 2 H+ [cytosol]

36. Cotransport of L-cysteine and H+ (rxn47074_c)
   2 H+ [extracellular] + 2 L-Cysteine [extracellular] <-> 2 H+ [cytosol] + 2 L-Cysteine [cytosol]

37. Na+/Proline-L Symporter (rxn05221_c)
   L-Proline [extracellular] + Na+ [extracellular] <-> L-Proline [cytosol] + Na+ [cytosol]

38. Cotransport of L-leucine and H+ (rxn46214_c)
   2 H+ [extracellular] + 2 L-Leucine [extracellular] <-> 2 H+ [cytosol] + 2 L-Leucine [cytosol]

39. L-Isoleucine Transport In Via Sodium Symport (rxn05241_c)
   L-Isoleucine [extracellular] + Na+ [extracellular] <-> L-Isoleucine [cytosol] + Na+ [cytosol]